Cardiolipin Biosynthesis CL(18:1(11Z)/18:0/18:1(9Z)/16:1(9Z)) (SMP0093978, PW094999)

Organism: Rattus norvegicus
Category: Metabolite Pathway / Metabolic

Description:
Cardiolipin (CL) is an important component of the inner mitochondrial membrane where it constitutes about 20% of the total lipid composition. It is essential for the optimal function of numerous enzymes that are involved in mitochondrial energy metabolism (Wikipedia). Cardiolipin biosynthesis occurs mainly in the mitochondria, but there also exists an alternative synthesis route for CDP-diacylglycerol that takes place in the endoplasmic reticulum. This second route may supplement this pathway. All membrane-localized enzymes are coloured dark green in the image. First, dihydroxyacetone phosphate (or glycerone phosphate) from glycolysis is used by the cytosolic enzyme glycerol-3-phosphate dehydrogenase [NAD(+)] to synthesize sn-glycerol 3-phosphate. Second, the mitochondrial outer membrane enzyme glycerol-3-phosphate acyltransferase esterifies an acyl-group to the sn-1 position of sn-glycerol 3-phosphate to form 1-acyl-sn-glycerol 3-phosphate (lysophosphatidic acid or LPA). Third, the enzyme 1-acyl-sn-glycerol-3-phosphate acyltransferase converts LPA into phosphatidic acid (PA or 1,2-diacyl-sn-glycerol 3-phosphate) by esterifying an acyl-group to the sn-2 position of the glycerol backbone. PA is then transferred to the inner mitochondrial membrane to continue cardiolipin synthesis. Fourth, magnesium-dependent phosphatidate cytidylyltransferase catalyzes the conversion of PA into CDP-diacylglycerol. Fifth, CDP-diacylglycerol--glycerol-3-phosphate 3-phosphatidyltransferase synthesizes phosphatidylglycerophosphate (PGP). Sixth, phosphatidylglycerophosphatase and protein-tyrosine phosphatase dephosphorylates PGP to form phosphatidylglycerol (PG). Last, cardiolipin synthase catalyzes the synthesis of cardiolipin by transferring a phosphatidyl group from a second CDP-diacylglycerol to PG. It requires a divalent metal cation cofactor.

Steps:
1. NADH + Dihydroxyacetone phosphate + Hydrogen Ion => NAD + Glycerol 3-phosphate; catalyst: Glycerol-3-phosphate dehydrogenase [NAD(+)], cytoplasmic (Gpd1l)
2. Glycerol 3-phosphate + cis-Vaccenoyl-CoA => Coenzyme A + LPA(18:1(11Z)/0:0); catalyst: Glycerol-3-phosphate acyltransferase 2, mitochondrial (Gpat2)
3. Stearoyl-CoA + LPA(18:1(11Z)/0:0) => Coenzyme A + PA(18:1(11Z)/18:0); catalyst: 1-acylglycerol-3-phosphate O-acyltransferase 1
4. Transport: PA(18:1(11Z)/18:0) [Mitochondrial Outer Membrane] => PA(18:1(11Z)/18:0) [Mitochondrial Inner Membrane]
5. Cytidine triphosphate + PA(18:1(11Z)/18:0) => CDP-DG(18:1(11Z)/18:0) + Pyrophosphate; catalyst: Phosphatidate cytidylyltransferase (Cds2); EC 2.7.7.41
6. CDP-DG(18:1(11Z)/18:0) + Glycerol 3-phosphate => Cytidine monophosphate + PGP(18:1(11Z)/18:0); catalyst: CDP-diacylglycerol--glycerol-3-phosphate 3-phosphatidyltransferase (Pgs1); EC 2.7.8.5
7. Water + PGP(18:1(11Z)/18:0) => Phosphate + PG(18:1(11Z)/18:0); catalyst: Phosphatidylglycerophosphatase and protein-tyrosine phosphatase 1 (Ptpmt1)
8. CDP-DG(18:1(9Z)/16:1(9Z)) + PG(18:1(11Z)/18:0) => Cytidine monophosphate + CL(18:1(11Z)/18:0/18:1(9Z)/16:1(9Z)); catalyst: Cardiolipin synthase (CMP-forming) (Crls1)

Linked pathways:
Glycolysis via Dihydroxyacetone phosphate

Proteins:
Phosphatidate cytidylyltransferase (Cds2, G3V8W2); Phosphatidylglycerophosphatase and protein-tyrosine phosphatase 1 (Ptpmt1, G3V7B6); CDP-diacylglycerol--glycerol-3-phosphate 3-phosphatidyltransferase (Pgs1, D4A5W8); Cardiolipin synthase (CMP-forming) (Crls1, Q5U2V5); Glycerol-3-phosphate dehydrogenase [NAD(+)] (Gpd1l, D3ZAP9); Glycerol-3-phosphate acyltransferase 2, mitochondrial (Gpat2, D3ZI76); 1-acylglycerol-3-phosphate O-acyltransferase 1

Metabolites:
CDP-DG(18:1(11Z)/18:0); CDP-DG(18:1(9Z)/16:1(9Z)); CL(18:1(11Z)/18:0/18:1(9Z)/16:1(9Z)); Coenzyme A; Cytidine monophosphate; Cytidine triphosphate; Dihydroxyacetone phosphate; Glycerol 3-phosphate; Hydrogen Ion; LPA(18:1(11Z)/0:0); NAD; NADH; PA(18:1(11Z)/18:0); PG(18:1(11Z)/18:0); PGP(18:1(11Z)/18:0); Phosphate; Pyrophosphate; Stearoyl-CoA; Water; cis-Vaccenoyl-CoA

References:
PMID 15057822, PMID 22673903, PMID 15489334, PMID 15632090